Pathway: Glycerophospholipid metabolism - Cupriavidus sp. DF5525
KEGG pathway cupd00564
Organism: Cupriavidus sp. DF5525 (Prokaryotes > Bacteria > Betaproteobacteria > Cupriavidus)
Projected from a reference pathway through KEGG orthologs, so not all of it need apply to this organism.
Only part of this genome's gene assignments is listed here.
Class: Metabolism > Lipid metabolism

## Reactions
Phosphatidylcholine => Choline phosphate + 1,2-Diacyl-sn-glycerol. Phosphatidylcholine + H2O <=> 1,2-Diacyl-sn-glycerol + Choline phosphate (R01312, EC 3.1.4.3). Catalysed by phospholipase C: ABNX08_025050.
Phosphatidylethanolamine => Ethanolamine phosphate + 1,2-Diacyl-sn-glycerol. Phosphatidylethanolamine + H2O <=> 1,2-Diacyl-sn-glycerol + Ethanolamine phosphate (R02052, EC 3.1.4.3). Catalysed by phospholipase C: ABNX08_025050.
Phosphatidylglycerol => 1,2-Diacyl-sn-glycerol + 1,2-Diacyl-sn-glycerol. Phosphatidylglycerol + H2O <=> 1,2-Diacyl-sn-glycerol + sn-Glycerol 3-phosphate (R02027, EC 3.1.4.3). Catalysed by phospholipase C: ABNX08_025050.
Phosphatidylglycerol => Cardiolipin. 2 Phosphatidylglycerol <=> Cardiolipin + Glycerol (R07390, EC 2.7.8.-). Catalysed by cardiolipin synthase A/B: clsB (ABNX08_002220), cls (ABNX08_025590).
